# Dioxin degradation - Escherichia coli APEC O78 (APEC)
KEGG pathway ecoa00621
Organism: Escherichia coli APEC O78 (APEC) (Prokaryotes > Bacteria > Enterobacteria > Escherichia)
Projected from a reference pathway through KEGG orthologs, so not all of it need apply to this organism.
Class: Metabolism > Xenobiotics biodegradation and metabolism

Dioxins and dioxin-like compounds, including PCDDs, PCDFs and PCBs, are persistent organic pollutants (POPs) that are resistant to environmental degradation. However, POPs can be degraded by certain microorganisms with acquisition of a novel set of enzymes, such as biphenyl degradation by Paraburkholderia xenovorans LB400 involving four novel enzymes encoded in operon-like structures. DDT, another POP, and carbazol are also known to be degraded in similar pathways.

## Reactions
- 2-Hydroxy-2,4-pentadienoate => 4-Hydroxy-2-oxopentanoate. 2-Hydroxy-2,4-pentadienoate + H2O <=> 4-Hydroxy-2-oxopentanoate (R02601, EC 4.2.1.80). Catalysed by 2-keto-4-pentenoate hydratase: mhpD (APECO78_05270).
- 4-Hydroxy-2-oxopentanoate => Pyruvate + Acetaldehyde. Acetaldehyde + Pyruvate <=> 4-Hydroxy-2-oxopentanoate (R00750, EC 4.1.3.39). Catalysed by 4-hydroxy 2-oxovalerate aldolase: APECO78_05280.
- Acetaldehyde => Acetyl-CoA. Acetaldehyde + CoA + NAD+ <=> Acetyl-CoA + NADH + H+ (R00228, EC 1.2.1.10). Catalysed by acetaldehyde dehydrogenase: APECO78_05275.
- 2-Hydroxymuconate <=> gamma-Oxalocrotonate (R03966, EC 5.3.2.6). Catalysed by 4-oxalocrotonate tautomerase: APECO78_11025.
